Amino sugar and nucleotide sugar metabolism - Listeria monocytogenes SLCC2479 (serotype 3c)
KEGG pathway lmoy00520
Organism: Listeria monocytogenes SLCC2479 (serotype 3c) (Prokaryotes > Bacteria > Bacilli > Listeria)
Projected from a reference pathway through KEGG orthologs, so not all of it need apply to this organism.
Class: Metabolism > Glycan biosynthesis and metabolism

[UDP-MurNAc biosynthesis, Fru-6P => UDP-MurNAc (module M00995, complete in this genome)]
1. D-Fructose 6-phosphate => D-Glucosamine 6-phosphate. L-Glutamine + D-Fructose 6-phosphate <=> L-Glutamate + D-Glucosamine 6-phosphate (R00768, EC 2.6.1.16). Catalysed by glutamine---fructose-6-phosphate transaminase (isomerizing): glmS (LMOSLCC2479_0736).
2. D-Glucosamine 6-phosphate <=> alpha-D-Glucosamine 1-phosphate. alpha-D-Glucosamine 1-phosphate <=> D-Glucosamine 6-phosphate (R02060, EC 5.4.2.10). Catalysed by phosphoglucosamine mutase: glmM (LMOSLCC2479_2183).
3. alpha-D-Glucosamine 1-phosphate => N-Acetyl-alpha-D-glucosamine 1-phosphate. Acetyl-CoA + alpha-D-Glucosamine 1-phosphate <=> CoA + N-Acetyl-alpha-D-glucosamine 1-phosphate (R05332, EC 2.3.1.157). Catalysed by bifunctional UDP-N-acetylglucosamine pyrophosphorylase / glucosamine-1-phosphate N-acetyltransferase: gcaD (LMOSLCC2479_0198).
4. N-Acetyl-alpha-D-glucosamine 1-phosphate => UDP-N-acetyl-alpha-D-glucosamine. UTP + N-Acetyl-alpha-D-glucosamine 1-phosphate <=> Diphosphate + UDP-N-acetyl-alpha-D-glucosamine (R00416, EC 2.7.7.23). Catalysed by bifunctional UDP-N-acetylglucosamine pyrophosphorylase / glucosamine-1-phosphate N-acetyltransferase: gcaD.
5. UDP-N-acetyl-alpha-D-glucosamine => UDP-N-acetyl-3-(1-carboxyvinyl)-D-glucosamine. Phosphoenolpyruvate + UDP-N-acetyl-alpha-D-glucosamine <=> UDP-N-acetyl-3-(1-carboxyvinyl)-D-glucosamine + Orthophosphate (R00660, EC 2.5.1.7). Catalysed by UDP-N-acetylglucosamine 1-carboxyvinyltransferase: murA-1 (LMOSLCC2479_2589), murA-2 (LMOSLCC2479_2615).
6. UDP-N-acetyl-3-(1-carboxyvinyl)-D-glucosamine => UDP-N-acetylmuramate. UDP-N-acetylmuramate + NAD+ <=> UDP-N-acetyl-3-(1-carboxyvinyl)-D-glucosamine + NADH + H+ (R03191, EC 1.3.1.98). Catalysed by UDP-N-acetylmuramate dehydrogenase: murB (LMOSLCC2479_1480). Alternatively: UDP-N-acetylmuramate + NADP+ <=> UDP-N-acetyl-3-(1-carboxyvinyl)-D-glucosamine + NADPH + H+ (R03192, EC 1.3.1.98). Catalysed by UDP-N-acetylmuramate dehydrogenase: murB.

[UDP-Glc biosynthesis, Glc => UDP-Glc (module M00549, complete in this genome)]
1. alpha-D-Glucose => alpha-D-Glucose 6-phosphate. ATP + alpha-D-Glucose <=> ADP + alpha-D-Glucose 6-phosphate (R01786, EC 2.7.1.2). Catalysed by glucokinase: glcK (LMOSLCC2479_1399).
2. alpha-D-Glucose 6-phosphate <=> D-Glucose 1-phosphate. D-Glucose 1-phosphate <=> alpha-D-Glucose 6-phosphate (R00959, EC 5.4.2.2). Catalysed by phosphoglucomutase: LMOSLCC2479_2536.
3. D-Glucose 1-phosphate <=> UDP-glucose. UTP + D-Glucose 1-phosphate <=> Diphosphate + UDP-glucose (R00289, EC 2.7.7.9). Catalysed by UTP--glucose-1-phosphate uridylyltransferase: galU (LMOSLCC2479_1091).

[GDP-Man biosynthesis, Fru-6P => GDP-Man (module M01000, partly present)]
1. D-Fructose 6-phosphate <=> D-Mannose 6-phosphate. D-Mannose 6-phosphate <=> D-Fructose 6-phosphate (R00772, EC 5.3.1.8). Catalysed by mannose-6-phosphate isomerase: manA (LMOSLCC2479_2175).
2. D-Mannose 6-phosphate <=> D-Mannose 1-phosphate (R01818, EC 5.4.2.8). Catalysed by phosphomannomutase: LMOSLCC2479_0874.
3. D-Mannose 1-phosphate <=> GDP-mannose. Reaction R00885. No gene is listed for this step.

[Further reactions]
- UDP-glucose <=> UDP-alpha-D-galactose (R00291, EC 5.1.3.2). Catalysed by UDP-glucose 4-epimerase: galE (LMOSLCC2479_2538).
- D-Glucosamine 6-phosphate => D-Fructose 6-phosphate. D-Glucosamine 6-phosphate + H2O <=> D-Fructose 6-phosphate + Ammonia (R00765, EC 3.5.99.6). Catalysed by glucosamine-6-phosphate deaminase: nagB (LMOSLCC2479_0969), LMOSLCC2479_2419.
- UDP-N-acetyl-alpha-D-glucosamine <=> UDP-N-acetyl-D-mannosamine (R00420, EC 5.1.3.14). Catalysed by UDP-N-acetylglucosamine 2-epimerase (non-hydrolysing): mnaA (LMOSLCC2479_2600).
- Chitin => N-Acetyl-D-glucosamine. Chitin + H2O <=> N-Acetyl-D-glucosamine + Chitin (R01206, EC 3.2.1.14). Catalysed by chitinase: chiA (LMOSLCC2479_0104), LMOSLCC2479_1946.
- N-Acetyl-D-mannosamine 6-phosphate <=> N-Acetyl-D-glucosamine 6-phosphate. N-Acetyl-D-glucosamine 6-phosphate <=> N-Acetyl-D-mannosamine 6-phosphate (R02087, EC 5.1.3.9). Catalysed by N-acylglucosamine-6-phosphate 2-epimerase: LMOSLCC2479_2879.
- N-Acetyl-D-glucosamine 6-phosphate => D-Glucosamine 6-phosphate. N-Acetyl-D-glucosamine 6-phosphate + H2O <=> D-Glucosamine 6-phosphate + Acetate (R02059, EC 3.5.1.25). Catalysed by N-acetylglucosamine-6-phosphate deacetylase: nagA-1 (LMOSLCC2479_0968), nagA-2 (LMOSLCC2479_2173).
- N-Acetyl-D-glucosamine => N-Acetyl-D-glucosamine 6-phosphate. Protein N(pi)-phospho-L-histidine + N-Acetyl-D-glucosamine <=> Protein histidine + N-Acetyl-D-glucosamine 6-phosphate (R05199, EC 2.7.1.193). Catalysed by sugar PTS system EIIA component: LMOSLCC2479_1030.
- Chitin => Chitobiose. Chitin + H2O <=> Chitobiose + Chitin (R02334, EC 3.2.1.14). Catalysed by chitinase: chiA, LMOSLCC2479_1946.
- N-Acetylmuramate => N-Acetylmuramic acid 6-phosphate. N-Acetylmuramate + Protein N(pi)-phospho-L-histidine <=> N-Acetylmuramic acid 6-phosphate + Protein histidine (R08559, EC 2.7.1.192). Catalysed by sugar PTS system EIIA component: LMOSLCC2479_1030.
- alpha-D-Glucose 6-phosphate <=> beta-D-Fructose 6-phosphate (R02740, EC 5.3.1.9). Catalysed by glucose-6-phosphate isomerase: pgi (LMOSLCC2479_2428).
- alpha-D-Glucose 6-phosphate <=> D-Fructose 6-phosphate (R13199, EC 5.3.1.9). Catalysed by glucose-6-phosphate isomerase: pgi.
- D-Mannose => D-Mannose 6-phosphate. Protein N(pi)-phospho-L-histidine + D-Mannose <=> Protein histidine + D-Mannose 6-phosphate (R02630, EC 2.7.1.191). Catalysed by mannose PTS system EIIA component: LMOSLCC2479_0792, LMOSLCC2479_0021, LMOSLCC2479_2060; mannose PTS system EIIAB component: manL (LMOSLCC2479_0095); mannose PTS system EIIC component: LMOSLCC2479_0790, LMOSLCC2479_0023, manM (LMOSLCC2479_0096); mannose PTS system EIID component: LMOSLCC2479_0789, LMOSLCC2479_0024, manN (LMOSLCC2479_0097).
- D-Fructose => D-Fructose 6-phosphate. ATP + D-Fructose <=> ADP + D-Fructose 6-phosphate (R00760, EC 2.7.1.4). Catalysed by fructokinase: scrK (LMOSLCC2479_0821).
- D-Glucose => alpha-D-Glucose 6-phosphate. Protein N(pi)-phospho-L-histidine + D-Glucose <=> Protein histidine + alpha-D-Glucose 6-phosphate (R02738, EC 2.7.1.199). Catalysed by sugar PTS system EIIA component: LMOSLCC2479_1030.

[Modules complete in this genome]
- UDP-Glc biosynthesis, Glc => UDP-Glc (M00549)
- UDP-GlcNAc biosynthesis, prokaryotes, Fru-6P => UDP-GlcNAc (M00909)
- UDP-MurNAc biosynthesis, Fru-6P => UDP-MurNAc (M00995)
